One subsystem of ZS_bin_23_pep (JianfengLiu1/Biohydrogen_GEMs_iMeta), a genome-scale metabolic model of an organism or community that the file does not name: 4 reactions and 2 genes.
The model file names no subsystems; reactions are grouped by the subsystem or pathway that their identifiers have in BiGG, VMH, KEGG or MetaCyc, so a group may be only a fragment of its pathway.

reaction | equation | compartment | EC | gene rule | PMID
D-alanine-D-alanine dipeptidase | D-Alanyl-D-alanine + H2O → 2 D-Alanine | cytosol | 3.4.13.22 | ZS_bin_23_GM001247 | -
Murein L,D-endopeptidase (murein3px3p) (periplasm) | H2O + Two disacharide linked murein units, tripeptide crosslinked tripeptide (A2pm->A2pm) (middle of chain) → Two linked disacharide tripeptide murein units (uncrosslinked, middle of chain) | periplasm | - | - | -
Murein lytic transglycosylase (murein3p3p) (periplasm) | Two linked disacharide tripeptide murein units (uncrosslinked, middle of chain) → 2 N-Acetyl-D-glucosamine(anhydrous)N-Acetylmuramyl-tripeptide | periplasm | - | - | -
N-Acetyl-D-glucosamine(anhydrous)N-Acetylmuramyl-tripeptide amidase (periplasm) | N-Acetyl-D-glucosamine(anhydrous)N-Acetylmuramyl-tripeptide + H2O → L-alanine-D-glutamate-meso-2,6-diaminoheptanedioate + N-Acetyl-D-glucosamine(anhydrous)N-Acetylmuramic acid | periplasm | - | ZS_bin_23_GM000082 | -

Subsystem: Murein Recycling